1290427.3 (emmamglass/PATHGENN): Exchange and demand reactions
Organism: Rickettsia prowazekii str. NMRC Madrid E
55 reactions.

Boundary reactions, extracellular, both ways: Na+; Folate; Mn2+; L-Threonine; D-Fructose; L-Leucine; BIOT; Fe2+; Citrulline; L-Tyrosine; Phosphate; Citrate; L-Cysteine; L-Asparagine; Oxalate; L-Phenylalanine; Nicotinamide; L-Alanine; Co2+; K+; Oxaloacetate; L-Histidine; Deoxyadenosine; Deoxycytidine; Ca2+; PQQH2; D-Ribose; Pyridoxol; Nitrate; L-Valine; Cl-; Mg; PAN; Trithionate; L-Tryptophan; L-Glutamate; Thiamin; Riboflavin; L-Methionine; L-Proline; H+; H2O; Ubiquinol-8; Nitrite; GLCN; L-Arginine; L-Aspartate; L-Glutamine; Glycine; L-Isoleucine; L-Lysine; L-Serine; D-Glucose; Ubiquinone-8.
Boundary reactions, cytosol, leaves the system: Biomass.